Lactobacillus plantarum strain Nizo2029 (Tjmoutinho/Lactobacillus): Sphingolipid metabolism
Organism: Lactiplantibacillus plantarum
5 reactions and 4 genes.
The model file names no subsystems; reactions are grouped by the subsystem or pathway that their identifiers have in BiGG, VMH, KEGG or MetaCyc, so a group may be only a fragment of its pathway.

reaction | equation | compartment | EC | gene rule | PMID
beta-D-Galactosyl-1,4-beta-D-glucosylceramide galactohydrolase | H2O + LacCer <=> Galactose + Glucocerebroside | cytosol | 3.2.1.23 | 1590_._231_._peg_._3032 | -
beta-D-Galactosyl-1,4-beta-D-glucosylceramide galactohydrolase | H2O + LacCer <=> beta D-Galactose + Glucocerebroside | cytosol | 3.2.1.23 | 1590_._231_._peg_._3032 | -
Sphingomyelin cholinephosphohydrolase | H2O + Sphingomyelin <=> H+ + Ceramide + Phosphocholine | cytosol | 3.1.4.12 | 1590_._231_._peg_._3087 | -
Acylneuraminyl hydrolase | Neu5Ac + Cerebroside <=> H2O + GM4 | cytosol | 3.2.1.18 | 1590_._231_._peg_._1718 | -
CDPcholine:sphingosine cholinephosphotransferase | CDPcholine + Sphingoid <=> CMP + H+ + Sphingosyl-phosphocholine | cytosol | 2.7.8.10 | 1590_._231_._peg_._128 | -

Genes: 1590_._231_._peg_._3032, 1590_._231_._peg_._3087, 1590_._231_._peg_._1718, 1590_._231_._peg_._128